# Cardiolipin Biosynthesis CL(18:1(9Z)/22:5(4Z,7Z,10Z,13Z,16Z)/20:3(11Z,14Z,17Z)/20:4(5Z,8Z,11Z,14Z)) (SMP0293471)

Organism: Mus musculus
Category: Metabolite Pathway / Metabolic

## Description
Cardiolipin (CL) is an important component of the inner mitochondrial membrane where it constitutes about 20% of the total lipid composition. It is essential for the optimal function of numerous enzymes that are involved in mitochondrial energy metabolism (Wikipedia). Cardiolipin biosynthesis occurs mainly in the mitochondria, but there also exists an alternative synthesis route for CDP-diacylglycerol that takes place in the endoplasmic reticulum. This second route may supplement this pathway. All membrane-localized enzymes are coloured dark green in the image. First, dihydroxyacetone phosphate (or glycerone phosphate) from glycolysis is used by the cytosolic enzyme glycerol-3-phosphate dehydrogenase [NAD(+)] to synthesize sn-glycerol 3-phosphate. Second, the mitochondrial outer membrane enzyme glycerol-3-phosphate acyltransferase esterifies an acyl-group to the sn-1 position of sn-glycerol 3-phosphate to form 1-acyl-sn-glycerol 3-phosphate (lysophosphatidic acid or LPA). Third, the enzyme 1-acyl-sn-glycerol-3-phosphate acyltransferase converts LPA into phosphatidic acid (PA or 1,2-diacyl-sn-glycerol 3-phosphate) by esterifying an acyl-group to the sn-2 position of the glycerol backbone. PA is then transferred to the inner mitochondrial membrane to continue cardiolipin synthesis. Fourth, magnesium-dependent phosphatidate cytidylyltransferase catalyzes the conversion of PA into CDP-diacylglycerol. Fifth, CDP-diacylglycerol--glycerol-3-phosphate 3-phosphatidyltransferase synthesizes phosphatidylglycerophosphate (PGP). Sixth, phosphatidylglycerophosphatase and protein-tyrosine phosphatase dephosphorylates PGP to form phosphatidylglycerol (PG). Last, cardiolipin synthase catalyzes the synthesis of cardiolipin by transferring a phosphatidyl group from a second CDP-diacylglycerol to PG. It requires a divalent metal cation cofactor.

## Proteins
Glycerol-3-phosphate dehydrogenase [NAD(+)], cytoplasmic (Gpd1, P13707); Glycerol-3-phosphate dehydrogenase [NAD(+)], cytoplasmic (Gpd1, Q5DTS5); 1-Acyl-sn-glycerol-3-phosphate acyltransferase epsilon (Agpat5, Q9D1E8); 1-acyl-sn-glycerol-3-phosphate acyltransferase epsilon (Agpat5, Q8CGN6); Phosphatidate cytidylyltransferase 2 (Cds2, Q99L43); Phosphatidate cytidylyltransferase 2 (Cds2, Q6NSU1); CDP-diacylglycerol--glycerol-3-phosphate 3-phosphatidyltransferase, mitochondrial (Pgs1, Q8BHF7); CDP-diacylglycerol--glycerol-3-phosphate 3-phosphatidyltransferase, mitochondrial (Pgs1, Q8R4R7); Phosphatidylglycerophosphatase and protein-tyrosine phosphatase 1 (Ptpmt1, Q66GT5); Phosphatidylglycerophosphatase and protein-tyrosine phosphatase 1 (Ptpmt1, Q9D622); Glycerol-3-phosphate acyltransferase; Cardiolipin synthase

## Genes in the diagram
Gpam, Crls1

## Metabolites
CDP-DG(18:1(9Z)/22:5(4Z,7Z,10Z,13Z,16Z)); Coenzyme A; Cytidine monophosphate; Cytidine triphosphate; Dihydroxyacetone phosphate; Glycerol 3-phosphate; Hydrogen Ion; LysoPA(18:1(9Z)/0:0); NAD; NADH; Oleoyl-CoA; Osbondoyl-CoA; PA(18:1(9Z)/22:5(4Z,7Z,10Z,13Z,16Z)); PG(16:0/16:0); PGP(18:1(9Z)/22:5(4Z,7Z,10Z,13Z,16Z)); Phosphate; Pyrophosphate; Water

## Reactions among these elements
1. Dihydroxyacetone phosphate + NADH => Glycerol 3-phosphate + NAD; enzyme: Glycerol-3-phosphate dehydrogenase [NAD(+)], cytoplasmic (Gpd1)
2. Oleoyl-CoA + Glycerol 3-phosphate => Coenzyme A + LysoPA(18:1(9Z)/0:0); enzyme: Glycerol-3-phosphate acyltransferase (Gpam), glycerol-3-phosphate acyltransferase
3. LysoPA(18:1(9Z)/0:0) + Osbondoyl-CoA => PA(18:1(9Z)/22:5(4Z,7Z,10Z,13Z,16Z)) + Coenzyme A; enzyme: 1-Acyl-sn-glycerol-3-phosphate acyltransferase epsilon (Agpat5)
4. Cytidine triphosphate + PA(18:1(9Z)/22:5(4Z,7Z,10Z,13Z,16Z)) => Pyrophosphate + CDP-DG(18:1(9Z)/22:5(4Z,7Z,10Z,13Z,16Z)); enzyme: Phosphatidate cytidylyltransferase 2 (Cds2)
5. CDP-DG(18:1(9Z)/22:5(4Z,7Z,10Z,13Z,16Z)) + Glycerol 3-phosphate => PGP(18:1(9Z)/22:5(4Z,7Z,10Z,13Z,16Z)) + Cytidine monophosphate; enzyme: CDP-diacylglycerol--glycerol-3-phosphate 3-phosphatidyltransferase, mitochondrial (Pgs1)

## References
PMID 3027100, PMID 3755721, PMID 3015943, PMID 1721057, PMID 16682971, PMID 16141072